Cardiolipin Biosynthesis CL(18:2(9Z,12Z)/18:0/14:0/14:0) (PW300602)

Organism: Mus musculus
Category: Metabolic
Propagated by homology from PW218894

Summary:
Cardiolipin (CL) is an important component of the inner mitochondrial membrane where it constitutes about 20% of the total lipid composition. It is essential for the optimal function of numerous enzymes that are involved in mitochondrial energy metabolism (Wikipedia). Cardiolipin biosynthesis occurs mainly in the mitochondria, but there also exists an alternative synthesis route for CDP-diacylglycerol that takes place in the endoplasmic reticulum. This second route may supplement this pathway. All membrane-localized enzymes are coloured dark green in the image. First, dihydroxyacetone phosphate (or glycerone phosphate) from glycolysis is used by the cytosolic enzyme glycerol-3-phosphate dehydrogenase [NAD(+)] to synthesize sn-glycerol 3-phosphate. Second, the mitochondrial outer membrane enzyme glycerol-3-phosphate acyltransferase esterifies an acyl-group to the sn-1 position of sn-glycerol 3-phosphate to form 1-acyl-sn-glycerol 3-phosphate (lysophosphatidic acid or LPA). Third, the enzyme 1-acyl-sn-glycerol-3-phosphate acyltransferase converts LPA into phosphatidic acid (PA or 1,2-diacyl-sn-glycerol 3-phosphate) by esterifying an acyl-group to the sn-2 position of the glycerol backbone. PA is then transferred to the inner mitochondrial membrane to continue cardiolipin synthesis. Fourth, magnesium-dependent phosphatidate cytidylyltransferase catalyzes the conversion of PA into CDP-diacylglycerol. Fifth, CDP-diacylglycerol--glycerol-3-phosphate 3-phosphatidyltransferase synthesizes phosphatidylglycerophosphate (PGP). Sixth, phosphatidylglycerophosphatase and protein-tyrosine phosphatase dephosphorylates PGP to form phosphatidylglycerol (PG). Last, cardiolipin synthase catalyzes the synthesis of cardiolipin by transferring a phosphatidyl group from a second CDP-diacylglycerol to PG. It requires a divalent metal cation cofactor.

Reactions among these elements:
1. Dihydroxyacetone phosphate + NADH => Glycerol 3-phosphate + NAD; enzyme: Glycerol-3-phosphate dehydrogenase [NAD(+)], cytoplasmic (Gpd1)
2. Linoleoyl-CoA + Glycerol 3-phosphate => Coenzyme A + LysoPA(18:2(9Z,12Z)/0:0); enzyme: Glycerol-3-phosphate acyltransferase (Gpam), glycerol-3-phosphate acyltransferase
3. LysoPA(18:2(9Z,12Z)/0:0) + Stearoyl-CoA => PA(18:2(9Z,12Z)/18:0) + Coenzyme A; enzyme: 1-Acyl-sn-glycerol-3-phosphate acyltransferase epsilon (Agpat5)
4. Cytidine triphosphate + PA(18:2(9Z,12Z)/18:0) => Pyrophosphate + CDP-DG(18:2(9Z,12Z)/18:0); enzyme: Phosphatidate cytidylyltransferase 2 (Cds2)
5. CDP-DG(18:2(9Z,12Z)/18:0) + Glycerol 3-phosphate => PGP(18:2(9Z,12Z)/18:0) + Cytidine monophosphate; enzyme: CDP-diacylglycerol--glycerol-3-phosphate 3-phosphatidyltransferase, mitochondrial (Pgs1)

Proteins:
Glycerol-3-phosphate dehydrogenase [NAD(+)], cytoplasmic (Gpd1, P13707); Glycerol-3-phosphate dehydrogenase [NAD(+)], cytoplasmic (Gpd1, Q5DTS5); 1-Acyl-sn-glycerol-3-phosphate acyltransferase epsilon (Agpat5, Q9D1E8); 1-acyl-sn-glycerol-3-phosphate acyltransferase epsilon (Agpat5, Q8CGN6); Phosphatidate cytidylyltransferase 2 (Cds2, Q99L43); Phosphatidate cytidylyltransferase 2 (Cds2, Q6NSU1); CDP-diacylglycerol--glycerol-3-phosphate 3-phosphatidyltransferase, mitochondrial (Pgs1, Q8BHF7); CDP-diacylglycerol--glycerol-3-phosphate 3-phosphatidyltransferase, mitochondrial (Pgs1, Q8R4R7); Phosphatidylglycerophosphatase and protein-tyrosine phosphatase 1 (Ptpmt1, Q66GT5); Phosphatidylglycerophosphatase and protein-tyrosine phosphatase 1 (Ptpmt1, Q9D622); Glycerol-3-phosphate acyltransferase; Cardiolipin synthase

Genes in the diagram:
Gpam, Crls1

Metabolites:
CDP-DG(14:0/14:0); CDP-DG(18:2(9Z,12Z)/18:0); Coenzyme A; Cytidine monophosphate; Cytidine triphosphate; Dihydroxyacetone phosphate; Glycerol 3-phosphate; Hydrogen Ion; Linoleoyl-CoA; LysoPA(18:2(9Z,12Z)/0:0); NAD; NADH; PA(18:2(9Z,12Z)/18:0); PG(16:0/16:0); PGP(18:2(9Z,12Z)/18:0); Phosphate; Pyrophosphate; Stearoyl-CoA; Water